# Biotin metabolism - Escherichia coli APEC O78 (APEC)
KEGG pathway ecoa00780
Organism: Escherichia coli APEC O78 (APEC) (Prokaryotes > Bacteria > Enterobacteria > Escherichia)
The steps and any description are KEGG's general ones. This genome's genes are matched to them by orthology.
Class: Metabolism > Metabolism of cofactors and vitamins

Biotin (vitamin H or vitamin B7) is the essential cofactor of biotin-dependent carboxylases, such as pyruvate carboxylase and acetyl-CoA carboxylase. Mammals cannot synthesize biotin, while in bacteria, fungi, and plants it is synthesized from pimelate thioester through different pathways. In E. coli and many organisms, pimelate thioester is derived from malonyl-ACP. The pathway starts with the methylation to malonyl-ACP methyl ester, followed by the fatty acid chain elongation cycle to form pimeloyl-ACP methyl ester, which is then demethylated to form pimeloyl-ACP. Pimeloyl-ACP is converted to biotin through the final four steps in the biotin bicyclic ring assembly, which are conserved among biotin-producing organisms. In B. subtilis, biotin is derived from pimeloyl-ACP formed by oxidative cleavage of long-chain acyl-ACPs. Some bacteria synthesize biotin from pimeloyl-CoA derived from pimelate. Biotin is covalently attached to biotin-dependent carboxylase by biotin protein ligase, also known as holocarboxylase synthase in mammals, to form an active holocarboxylase. After degradation of the biotinylated carboxylase into biocytin, it is further degraded by biotinidase to release free biotin, which is recycled in holocarboxylase synthesis. Biotin is catabolized by beta-oxidation of the valeric acid side chain or oxidation of sulfur in the heterocyclic ring.

## Pimeloyl-ACP biosynthesis, BioC-BioH pathway, malonyl-ACP => pimeloyl-ACP (module M00572, complete in this genome)
Step 1: Malonyl-[acyl-carrier protein] => Malonyl-[acp] methyl ester. S-Adenosyl-L-methionine + Malonyl-[acyl-carrier protein] <=> S-Adenosyl-L-homocysteine + Malonyl-[acp] methyl ester (R09543, EC 2.1.1.197). Catalysed by malonyl-CoA O-methyltransferase: APECO78_07555.
Step 2: Malonyl-[acp] methyl ester => 3-Ketoglutaryl-[acp] methyl ester. Malonyl-[acp] methyl ester + Malonyl-[acyl-carrier protein] <=> 3-Ketoglutaryl-[acp] methyl ester + CO2 + Acyl-carrier protein (R10115, EC 2.3.1.179, 2.3.1.41). Catalysed by 3-oxoacyl-[acyl-carrier-protein] synthase I: APECO78_15435; 3-oxoacyl-[acyl-carrier-protein] synthase II: APECO78_09435.
Step 3: 3-Ketoglutaryl-[acp] methyl ester => 3-Hydroxyglutaryl-[acp] methyl ester. 3-Ketoglutaryl-[acp] methyl ester + NADPH + H+ <=> 3-Hydroxyglutaryl-[acp] methyl ester + NADP+ (R10116, EC 1.1.1.100). Catalysed by 3-oxoacyl-[acyl-carrier protein] reductase: APECO78_01985, fabG (APECO78_09425).
Step 4: 3-Hydroxyglutaryl-[acp] methyl ester => Enoylglutaryl-[acp] methyl ester. 3-Hydroxyglutaryl-[acp] methyl ester <=> Enoylglutaryl-[acp] methyl ester + H2O (R10117, EC 4.2.1.59). Catalysed by 3-hydroxyacyl-[acyl-carrier-protein] dehydratase: APECO78_04330.
Step 5: Enoylglutaryl-[acp] methyl ester => Glutaryl-[acp] methyl ester. Enoylglutaryl-[acp] methyl ester + NADPH + H+ <=> Glutaryl-[acp] methyl ester + NADP+ (R10118, EC 1.3.1.10). Catalysed by enoyl-[acyl-carrier protein] reductase I: APECO78_10315.
Step 6: Glutaryl-[acp] methyl ester => 3-Ketopimeloyl-[acp] methyl ester. Glutaryl-[acp] methyl ester + Malonyl-[acyl-carrier protein] <=> 3-Ketopimeloyl-[acp] methyl ester + CO2 + Acyl-carrier protein (R10119, EC 2.3.1.179, 2.3.1.41). Catalysed by 3-oxoacyl-[acyl-carrier-protein] synthase I: APECO78_15435; 3-oxoacyl-[acyl-carrier-protein] synthase II: APECO78_09435.
Step 7: 3-Ketopimeloyl-[acp] methyl ester => 3-Hydroxypimeloyl-[acp] methyl ester. 3-Ketopimeloyl-[acp] methyl ester + NADPH + H+ <=> 3-Hydroxypimeloyl-[acp] methyl ester + NADP+ (R10120, EC 1.1.1.100). Catalysed by 3-oxoacyl-[acyl-carrier protein] reductase: APECO78_01985, fabG.
Step 8: 3-Hydroxypimeloyl-[acp] methyl ester => Enoylpimeloyl-[acp] methyl ester. 3-Hydroxypimeloyl-[acp] methyl ester <=> Enoylpimeloyl-[acp] methyl ester + H2O (R10121, EC 4.2.1.59). Catalysed by 3-hydroxyacyl-[acyl-carrier-protein] dehydratase: APECO78_04330.
Step 9: Enoylpimeloyl-[acp] methyl ester => Pimeloyl-[acyl-carrier protein] methyl ester. Enoylpimeloyl-[acp] methyl ester + NADPH + H+ <=> Pimeloyl-[acyl-carrier protein] methyl ester + NADP+ (R10122, EC 1.3.1.10). Catalysed by enoyl-[acyl-carrier protein] reductase I: APECO78_10315.
Step 10: Pimeloyl-[acyl-carrier protein] methyl ester => Pimeloyl-[acyl-carrier protein]. Pimeloyl-[acyl-carrier protein] methyl ester + H2O <=> Pimeloyl-[acyl-carrier protein] + Methanol (R09725, EC 3.1.1.85). Catalysed by pimeloyl-[acyl-carrier protein] methyl ester esterase: APECO78_20850.

## Biotin biosynthesis, pimeloyl-ACP/CoA => biotin (module M00123, complete in this genome)
Step 1: Pimeloyl-[acyl-carrier protein] => 8-Amino-7-oxononanoate. Pimeloyl-[acyl-carrier protein] + L-Alanine <=> 8-Amino-7-oxononanoate + Acyl-carrier protein + CO2 (R10124, EC 2.3.1.47). Catalysed by 8-amino-7-oxononanoate synthase: APECO78_07550, APECO78_18680.
Step 2: New starting compound: Pimeloyl-CoA => 8-Amino-7-oxononanoate. Pimeloyl-CoA + L-Alanine <=> 8-Amino-7-oxononanoate + CoA + CO2 (R03210, EC 2.3.1.47). Catalysed by 8-amino-7-oxononanoate synthase: APECO78_07550, APECO78_18680.
Step 3: 8-Amino-7-oxononanoate => 7,8-Diaminononanoate. S-Adenosyl-L-methionine + 8-Amino-7-oxononanoate <=> S-Adenosyl-4-methylthio-2-oxobutanoate + 7,8-Diaminononanoate (R03231, EC 2.6.1.62). Catalysed by adenosylmethionine---8-amino-7-oxononanoate aminotransferase: APECO78_07540.
Step 4: 7,8-Diaminononanoate => Dethiobiotin. ATP + 7,8-Diaminononanoate + CO2 <=> ADP + Orthophosphate + Dethiobiotin (R03182, EC 6.3.3.3). Catalysed by dethiobiotin synthetase: bioD (APECO78_07560), APECO78_11765.
Step 5: Dethiobiotin => Biotin. Dethiobiotin + Sulfur donor + 2 S-Adenosyl-L-methionine + 2 e- + 2 H+ <=> Biotin + 2 L-Methionine + 2 5'-Deoxyadenosine (R01078, EC 2.8.1.6). Catalysed by biotin synthase: APECO78_07545.

## Further reactions
  8-Amino-7-(carboxyamino)nonanoate => Dethiobiotin. 8-Amino-7-(carboxyamino)nonanoate + ATP <=> Dethiobiotin + ADP + Orthophosphate (R12934, EC 6.3.3.3). Catalysed by dethiobiotin synthetase: bioD, APECO78_11765.
  Biotin => Biotinyl-5'-AMP. ATP + Biotin <=> Diphosphate + Biotinyl-5'-AMP (R01074, EC 6.3.4.15). Catalysed by BirA family transcriptional regulator, biotin operon repressor / biotin---[acetyl-CoA-carboxylase] ligase: APECO78_00645.
  Biotinyl-5'-AMP => Holo-[carboxylase]. Biotinyl-5'-AMP + Apo-[carboxylase] <=> AMP + Holo-[carboxylase] (R05145, EC 6.3.4.15). Catalysed by BirA family transcriptional regulator, biotin operon repressor / biotin---[acetyl-CoA-carboxylase] ligase: APECO78_00645.
  Biotin sulfoxide => Biotin. Biotin sulfoxide + NADPH + H+ <=> Biotin + NADP+ + H2O (R10127, EC 1.-.-.-). Catalysed by biotin/methionine sulfoxide reductase: bisC (APECO78_21565).

## Compounds on the reference map, across all species
L-Lysine; Urea; Biotin; 7,8-Diaminononanoate; Pimeloyl-CoA; 8-Amino-7-oxononanoate; Malonyl-[acyl-carrier protein]; Biotinyl-CoA; Dethiobiotin; Pimelate; Biocytin; Biotinyl-5'-AMP; Holo-[carboxylase]; Malonyl-[acp] methyl ester; Pimeloyl-[acyl-carrier protein]; Pimeloyl-[acyl-carrier protein] methyl ester; 3-Ketoglutaryl-[acp] methyl ester; 3-Hydroxyglutaryl-[acp] methyl ester; Enoylglutaryl-[acp] methyl ester; Glutaryl-[acp] methyl ester; 3-Ketopimeloyl-[acp] methyl ester; 3-Hydroxypimeloyl-[acp] methyl ester; Enoylpimeloyl-[acp] methyl ester; Bisnorbiotin; Tetranorbiotin; Biotin sulfoxide; Biotin sulfone; Long-chain acyl-[acyl-carrier protein]; 8-Amino-7-(carboxyamino)nonanoate

## Modules complete in this genome
  Biotin biosynthesis, pimeloyl-ACP/CoA => biotin (M00123)
  Pimeloyl-ACP biosynthesis, BioC-BioH pathway, malonyl-ACP => pimeloyl-ACP (M00572)

## Related pathways
  Fatty acid biosynthesis; Lysine degradation
